One subsystem of output_orthofinder_from_IAI1 (PaulineGHG/aucomana), a genome-scale metabolic model of an organism or community that the file does not name: 3 reactions and 7 genes.

1. Acetyl-CoA acetyltransferase
   2 acetyl-CoA <=> CoA + acetoacetyl-CoA  (cytosol)
   Genes: (c4792) or (c3441) or (c2887) or (c3441)

2. putative 3-hydroxyacyl-CoA dehydrogenase
   (S)-3-hydroxybutanoyl-CoA + NAD+ <=> acetoacetyl-CoA + NADH + H+  (cytosol)
   Genes: (c2886) or (c4793) or (c2467)

3. putative 2-hydroxyglutaryl-CoA dehydratase (hgdB-like)
   (R)-2-hydroxyglutaryl-CoA => H2O + (E)-glutaconyl-CoA  (cytosol)
   Genes: c5418

Subsystem: L-glutamate degradation V (via hydroxyglutarate)